smallmodel (opencobra/cobratoolbox): Glycolysis/gluconeogenesis
Organism: Homo sapiens
5 reactions and 12 genes.

- H2O + NAD+ + Acetaldehyde → NADH + Acetate in the mitochondrion. Aldehyde Dehydrogenase (Acetylaldehyde, NAD), Mitochondrial (EC 1.2.1.3, 1.2.1.5), encoded by ALDH1B1 or ALDH2.
- CoA + ATP + Acetate → Acetyl-CoA + AMP + Diphosphate in the mitochondrion. Acetyl Coenzyme A Synthetase (EC 6.2.1.1), encoded by ACSS1.
- FAD [mitochondrion] + Glycerol 3-phosphate [cytosol] → FADH2 [mitochondrion] + Dihydroxyacetone phosphate [cytosol]. Glycerol-3-Phosphate Dehydrogenase (FAD), Mitochondrial (EC 1.1.99.5), encoded by GPD2.
- NAD+ + CoA + Pyruvate → NADH + CO2 + Acetyl-CoA in the mitochondrion. Pyruvate Dehydrogenase (EC 1.2.1, 1.2.1.51, 1.2.4.1), encoded by (DLD and PDHX) and (PDHA2 and PDHB) and (DLAT) or (DLD and PDHX) and (PDHA1 and PDHB) and (DLAT).
- GTP + Oxaloacetate → CO2 + GDP + Phosphoenolpyruvate in the mitochondrion. Phosphoenolpyruvate Carboxykinase (GTP) (EC 4.1.1.32), encoded by PCK2 or PCK1.

Genes: ACSS1, ALDH1B1, ALDH2, GPD2, DLD, PDHX, PDHA2, PDHB, DLAT, PDHA1, PCK2, PCK1